Metabolic pathways - Chlamydia trachomatis L2b/Ams2 (part 3 of 3)
KEGG pathway ctla01100
Organism: Chlamydia trachomatis L2b/Ams2 (Prokaryotes > Bacteria > Chlamydiota > Chlamydia)
Genes are placed on KEGG's reference pathway by orthology. The organism may not use every step.

Further reactions:
  Dehypoxanthine futalosine <=> Cyclic dehypoxanthine futalosine. Dehypoxanthine futalosine + S-Adenosyl-L-methionine <=> Cyclic dehypoxanthine futalosine + 5'-Deoxyadenosine + L-Methionine (R08588, EC 1.21.98.1). Catalysed by cyclic dehypoxanthinyl futalosine synthase: L2BAMS2_00815.
  Indoleglycerol phosphate <=> L-Tryptophan. L-Serine + Indoleglycerol phosphate <=> L-Tryptophan + D-Glyceraldehyde 3-phosphate + H2O (R02722, EC 4.2.1.20). Catalysed by tryptophan synthase alpha chain: L2BAMS2_00171; tryptophan synthase beta chain: L2BAMS2_00170.
  (2R)-3-Sulfolactate <=> 3-Sulfopyruvate. (2R)-3-Sulfolactate + NAD+ <=> 3-Sulfopyruvate + NADH + H+ (R07136, EC 1.1.1.37). Catalysed by malate dehydrogenase: L2BAMS2_00389.
  L-Tyrosine <=> 3-(4-Hydroxyphenyl)pyruvate. L-Tyrosine + 2-Oxoglutarate <=> 3-(4-Hydroxyphenyl)pyruvate + L-Glutamate (R00734, EC 2.6.1.1). Catalysed by aspartate aminotransferase: L2BAMS2_00669.
  Dephospho-CoA <=> CoA. ATP + Dephospho-CoA <=> ADP + CoA (R00130, EC 2.7.1.24). Catalysed by dephospho-CoA kinase: L2BAMS2_00516.
  N-Acetyl-alpha-D-galactosamine 1-phosphate <=> UDP-N-acetyl-D-galactosamine. UTP + N-Acetyl-alpha-D-galactosamine 1-phosphate <=> Diphosphate + UDP-N-acetyl-D-galactosamine (R10183, EC 2.7.7.83). Catalysed by UDP-N-acetylglucosamine/UDP-N-acetylgalactosamine diphosphorylase: L2BAMS2_00755.
  L-Arginine <=> Agmatine. L-Arginine <=> Agmatine + CO2 (R00566, EC 4.1.1.19). Catalysed by arginine decarboxylase: L2BAMS2_00386.
  Sulfite <=> Hydrogen sulfide. Hydrogen sulfide + 3 NADP+ + 3 H2O <=> Sulfite + 3 NADPH + 3 H+ (R00858, EC 1.8.1.2). Catalysed by sulfite reductase (NADPH) flavoprotein alpha-component: L2BAMS2_00453.
  Dihydrolipoylprotein <=> Lipoylprotein. Dihydrolipoylprotein + NAD+ <=> Lipoylprotein + NADH + H+ (R03815, EC 1.8.1.4). Catalysed by dihydrolipoyl dehydrogenase: L2BAMS2_00584.
  Phenylpyruvate <=> L-Phenylalanine. L-Phenylalanine + 2-Oxoglutarate <=> Phenylpyruvate + L-Glutamate (R00694, EC 2.6.1.1). Catalysed by aspartate aminotransferase: L2BAMS2_00669.
  Starch <=> D-Glucose 1-phosphate. Starch + Orthophosphate <=> Amylose + D-Glucose 1-phosphate (R02111, EC 2.4.1.1). Catalysed by glycogen phosphorylase: L2BAMS2_00253; 4-alpha-glucanotransferase: L2BAMS2_00088.
  2-Oxoadipate <=> Glutaryl-CoA. 2-Oxoadipate + CoA + NAD+ <=> Glutaryl-CoA + CO2 + NADH + H+ (R01933, EC 1.2.1.-). Catalysed by dihydrolipoyl dehydrogenase: L2BAMS2_00584; 2-oxoglutarate dehydrogenase E2 component (dihydrolipoamide succinyltransferase): L2BAMS2_00057, L2BAMS2_00414.
  Malonyl-[acyl-carrier protein] + Hexadecanoyl-[acp] <=> 3-Oxostearoyl-[acp]. Hexadecanoyl-[acp] + Malonyl-[acyl-carrier protein] <=> 3-Oxostearoyl-[acp] + Acyl-carrier protein + CO2 (R07762, EC 2.3.1.179). Catalysed by 3-oxoacyl-[acyl-carrier-protein] synthase II: L2BAMS2_00818.
  3-Oxostearoyl-[acp] <=> (3R)-3-Hydroxyoctadecanoyl-[acyl-carrier protein]. 3-Oxostearoyl-[acp] + NADPH + H+ <=> (3R)-3-Hydroxyoctadecanoyl-[acyl-carrier protein] + NADP+ (R07763, EC 1.1.1.100). Catalysed by 3-oxoacyl-[acyl-carrier protein] reductase: L2BAMS2_00242.
  (3R)-3-Hydroxyoctadecanoyl-[acyl-carrier protein] <=> (2E)-Octadecenoyl-[acp]. (3R)-3-Hydroxyoctadecanoyl-[acyl-carrier protein] <=> (2E)-Octadecenoyl-[acp] + H2O (R07764, EC 2.3.1.-, 4.2.1.-). Catalysed by 3-hydroxyacyl-[acyl-carrier-protein] dehydratase: L2BAMS2_00558.
  (2E)-Octadecenoyl-[acp] <=> Octadecanoyl-[acyl-carrier protein]. (2E)-Octadecenoyl-[acp] + NADH + H+ <=> Octadecanoyl-[acyl-carrier protein] + NAD+ (R07765, EC 1.3.1.9). Catalysed by enoyl-[acyl-carrier protein] reductase I: L2BAMS2_00105.
  CoA <=> Acyl-carrier protein. CoA + Apo-[acyl-carrier protein] <=> Adenosine 3',5'-bisphosphate + Acyl-carrier protein (R01625, EC 2.7.8.7). Catalysed by holo-[acyl-carrier protein] synthase: L2BAMS2_00101.
  (4R)-4-Hydroxy-2-oxoglutarate <=> L-erythro-4-Hydroxyglutamate. L-erythro-4-Hydroxyglutamate + 2-Oxoglutarate <=> (4R)-4-Hydroxy-2-oxoglutarate + L-Glutamate (R05052, EC 2.6.1.1). Catalysed by aspartate aminotransferase: L2BAMS2_00669.
  alpha-D-Ribose 1,2-cyclic phosphate 5-phosphate <=> D-Ribose 1,5-bisphosphate. alpha-D-Ribose 1,2-cyclic phosphate 5-phosphate + H2O <=> D-Ribose 1,5-bisphosphate (R10205, EC 3.1.4.55). Catalysed by phosphoribosyl 1,2-cyclic phosphate phosphodiesterase: L2BAMS2_00393.
  Pyruvate <=> Acetyl-CoA. Pyruvate + CoA + NAD+ <=> Acetyl-CoA + CO2 + NADH + H+ (R00209, EC 1.2.1.104). Catalysed by pyruvate dehydrogenase E1 component subunit alpha: L2BAMS2_00250; pyruvate dehydrogenase E1 component subunit beta: L2BAMS2_00251; dihydrolipoyl dehydrogenase: L2BAMS2_00584; pyruvate dehydrogenase E2 component (dihydrolipoyllysine-residue acetyltransferase): L2BAMS2_00252.
  L-Cysteate <=> 3-Sulfopyruvate. L-Cysteate + 2-Oxoglutarate <=> 3-Sulfopyruvate + L-Glutamate (R02433, EC 2.6.1.1). Catalysed by aspartate aminotransferase: L2BAMS2_00669.
  D-Alanine <=> D-Alanyl-D-alanine. ATP + 2 D-Alanine <=> ADP + Orthophosphate + D-Alanyl-D-alanine (R01150, EC 6.3.2.4). Catalysed by D-alanine-D-alanine ligase: L2BAMS2_00810.
  3-Sulfinylpyruvate <=> 3-Sulfino-L-alanine. 3-Sulfino-L-alanine + 2-Oxoglutarate <=> 3-Sulfinylpyruvate + L-Glutamate (R02619, EC 2.6.1.1). Catalysed by aspartate aminotransferase: L2BAMS2_00669.
  L-Cysteine + [Enzyme]-cysteine <=> [Enzyme]-S-sulfanylcysteine. [Enzyme]-cysteine + L-Cysteine <=> [Enzyme]-S-sulfanylcysteine + L-Alanine (R07460, EC 2.8.1.7). Catalysed by cysteine desulfurase: L2BAMS2_00263, L2BAMS2_00761.
  Mercaptopyruvate <=> L-Cysteine. L-Cysteine + 2-Oxoglutarate <=> Mercaptopyruvate + Glutamate (R00896, EC 2.6.1.1). Catalysed by aspartate aminotransferase: L2BAMS2_00669.
  Phosphoenolpyruvate <=> Pyruvate. Nucleoside triphosphate + Pyruvate <=> NDP + Phosphoenolpyruvate (R02320, EC 2.7.1.40). Catalysed by pyruvate kinase: L2BAMS2_00342.
  2-Oxoglutarate <=> Succinyl-CoA. 2-Oxoglutarate + CoA + NAD+ <=> Succinyl-CoA + CO2 + NADH + H+ (R08549, EC 1.2.1.105). Catalysed by 2-oxoglutarate dehydrogenase E1 component: L2BAMS2_00056; dihydrolipoyl dehydrogenase: L2BAMS2_00584; 2-oxoglutarate dehydrogenase E2 component (dihydrolipoamide succinyltransferase): L2BAMS2_00057, L2BAMS2_00414.
  Itaconate <=> Itaconyl-CoA. ATP + Itaconate + CoA <=> ADP + Orthophosphate + Itaconyl-CoA (R02404, EC 6.2.1.5). Catalysed by succinyl-CoA synthetase alpha subunit: L2BAMS2_00875; succinyl-CoA synthetase beta subunit: L2BAMS2_00874.
  D-Fructose 6-phosphate <=> D-Fructose 1,6-bisphosphate. Diphosphate + D-Fructose 6-phosphate <=> Orthophosphate + D-Fructose 1,6-bisphosphate (R00764, EC 2.7.1.90). Catalysed by diphosphate-dependent phosphofructokinase: L2BAMS2_00208.
  GDP <=> GTP. GTP + Pyruvate <=> GDP + Phosphoenolpyruvate (R00430, EC 2.7.1.40). Catalysed by pyruvate kinase: L2BAMS2_00342.
  Xanthosine 5'-phosphate <=> Xanthosine. Xanthosine 5'-phosphate + H2O <=> Xanthosine + Orthophosphate (R02719, EC 3.1.3.5). Catalysed by 5'/3'-nucleotidase: L2BAMS2_00221.
  dGTP <=> dGMP. dGTP + H2O <=> dGMP + Diphosphate (R01855, EC 3.6.1.-). Catalysed by XTP/dITP diphosphohydrolase: L2BAMS2_00635.
  Deoxyguanosine <=> dGMP. dGMP + H2O <=> Deoxyguanosine + Orthophosphate (R01968, EC 3.1.3.5). Catalysed by 5'/3'-nucleotidase: L2BAMS2_00221.
  Dihydrofolate <=> Folate. Dihydrofolate + NAD+ <=> Folate + NADH + H+ (R02235, EC 1.5.1.3). Catalysed by dihydrofolate reductase: L2BAMS2_00642.
  Folate <=> Tetrahydrofolate. Tetrahydrofolate + 2 NAD+ <=> Folate + 2 NADH + 2 H+ (R00937, EC 1.5.1.3). Catalysed by dihydrofolate reductase: L2BAMS2_00642.
  Folinic acid <=> 5,10-Methenyltetrahydrofolate. ATP + Folinic acid + H+ <=> ADP + Orthophosphate + 5,10-Methenyltetrahydrofolate (R02301, EC 6.3.3.2). Catalysed by 5-formyltetrahydrofolate cyclo-ligase: L2BAMS2_00681.
  Tetrahydrofolate <=> 10-Formyltetrahydrofolate. L-Methionyl-tRNA + 10-Formyltetrahydrofolate <=> Tetrahydrofolate + N-Formylmethionyl-tRNA (R03940, EC 2.1.2.9). Catalysed by methionyl-tRNA formyltransferase: L2BAMS2_00556.
  Folate <=> Tetrahydrofolate. Tetrahydrofolate + 2 NADP+ <=> Folate + 2 NADPH + 2 H+ (R00940, EC 1.5.1.3). Catalysed by dihydrofolate reductase: L2BAMS2_00642.
  Dihydrofolate <=> Folate. Dihydrofolate + NADP+ <=> Folate + NADPH + H+ (R02236, EC 1.5.1.3). Catalysed by dihydrofolate reductase: L2BAMS2_00642.
  AMP <=> Adenine. AMP + H2O <=> Adenine + D-Ribose 5-phosphate (R00182, EC 3.2.2.4). Catalysed by AMP nucleosidase: L2BAMS2_00798.
  Adenosine <=> Adenine. Adenosine + Orthophosphate <=> Adenine + alpha-D-Ribose 1-phosphate (R01561, EC 2.4.2.1). Catalysed by purine-nucleoside/S-methyl-5'-thioadenosine phosphorylase / adenosine deaminase: L2BAMS2_00058.
  dATP <=> dADP. dATP + Pyruvate <=> dADP + Phosphoenolpyruvate (R01138, EC 2.7.1.40). Catalysed by pyruvate kinase: L2BAMS2_00342.
  dADP <=> dAMP. ATP + dAMP <=> ADP + dADP (R01547, EC 2.7.4.3). Catalysed by adenylate kinase: L2BAMS2_00130.
  dAMP <=> Deoxyadenosine. dAMP + H2O <=> Deoxyadenosine + Orthophosphate (R02088, EC 3.1.3.5). Catalysed by 5'/3'-nucleotidase: L2BAMS2_00221.
  Dimethylallyl diphosphate <=> tRNA containing 6-isopentenyladenosine. Dimethylallyl diphosphate + tRNA adenine <=> Diphosphate + tRNA containing 6-isopentenyladenosine (R01122, EC 2.5.1.75). Catalysed by tRNA dimethylallyltransferase: L2BAMS2_00814.
  3-Methyl-2-oxobutanoic acid <=> L-Valine. L-Valine + H2O + NAD+ <=> 3-Methyl-2-oxobutanoic acid + Ammonia + NADH + H+ (R01434, EC 1.4.1.9). Catalysed by leucine dehydrogenase: L2BAMS2_00821.
  3-Methyl-2-oxobutanoic acid <=> [Dihydrolipoyllysine-residue (2-methylpropanoyl)transferase] S-(2-methylpropanoyl)dihydrolipoyllysine. 3-Methyl-2-oxobutanoic acid + Enzyme N6-(lipoyl)lysine <=> [Dihydrolipoyllysine-residue (2-methylpropanoyl)transferase] S-(2-methylpropanoyl)dihydrolipoyllysine + CO2 (R01701, EC 1.2.4.4). Catalysed by 2-oxoisovalerate dehydrogenase E1 component: L2BAMS2_00351.
  2-Oxobutanoate <=> 2-(alpha-Hydroxypropyl)thiamine diphosphate. 2-Oxobutanoate + Thiamin diphosphate <=> 2-(alpha-Hydroxypropyl)thiamine diphosphate + CO2 (R10996, EC 1.2.4.4). Catalysed by 2-oxoisovalerate dehydrogenase E1 component: L2BAMS2_00351.
  2-(alpha-Hydroxypropyl)thiamine diphosphate <=> Enzyme N6-(S-propyldihydrolipoyl)lysine. 2-(alpha-Hydroxypropyl)thiamine diphosphate + Enzyme N6-(lipoyl)lysine <=> Enzyme N6-(S-propyldihydrolipoyl)lysine + Thiamin diphosphate (R10997, EC 1.2.4.4). Catalysed by 2-oxoisovalerate dehydrogenase E1 component: L2BAMS2_00351.
  (S)-3-Methyl-2-oxopentanoic acid <=> L-Isoleucine. L-Isoleucine + NAD+ + H2O <=> (S)-3-Methyl-2-oxopentanoic acid + Ammonia + NADH + H+ (R02196, EC 1.4.1.9). Catalysed by leucine dehydrogenase: L2BAMS2_00821.
  (S)-3-Methyl-2-oxopentanoic acid <=> [Dihydrolipoyllysine-residue (2-methylpropanoyl)transferase] S-(2-methylbutanoyl)dihydrolipoyllysine. (S)-3-Methyl-2-oxopentanoic acid + Enzyme N6-(lipoyl)lysine <=> [Dihydrolipoyllysine-residue (2-methylpropanoyl)transferase] S-(2-methylbutanoyl)dihydrolipoyllysine + CO2 (R04225, EC 1.2.4.4). Catalysed by 2-oxoisovalerate dehydrogenase E1 component: L2BAMS2_00351.
  D-Fructose 1-phosphate <=> Glycerone phosphate. D-Fructose 1-phosphate <=> Glycerone phosphate + D-Glyceraldehyde (R02568, EC 4.1.2.13). Catalysed by fructose-bisphosphate aldolase, class I: L2BAMS2_00218.
  CTP <=> CMP. CTP + H2O <=> CMP + Diphosphate (R00515, EC 3.6.1.-). Catalysed by nucleoside triphosphate pyrophosphatase: L2BAMS2_00360.
  CMP <=> Cytidine. CMP + H2O <=> Cytidine + Orthophosphate (R00511, EC 3.1.3.5). Catalysed by 5'/3'-nucleotidase: L2BAMS2_00221.
  CDP <=> CMP. ATP + CMP <=> ADP + CDP (R00512, EC 2.7.4.25). Catalysed by CMP/dCMP kinase: L2BAMS2_00471.
  dCTP <=> dUTP. dCTP + H2O <=> dUTP + Ammonia (R02325, EC 3.5.4.13). Catalysed by dCTP deaminase: L2BAMS2_00041.
  dUDP <=> dUMP. ATP + dUMP <=> ADP + dUDP (R02098, EC 2.7.4.9). Catalysed by dTMP kinase: L2BAMS2_00189.
  L-Serine <=> 5,10-Methylenetetrahydromethanopterin. L-Serine + 5,6,7,8-Tetrahydromethanopterin <=> 5,10-Methylenetetrahydromethanopterin + Glycine + H2O (R09099, EC 2.1.2.1). Catalysed by glycine hydroxymethyltransferase: L2BAMS2_00450.
  Uroporphyrinogen I <=> Coproporphyrinogen I. Uroporphyrinogen I <=> Coproporphyrinogen I + 4 CO2 (R04972, EC 4.1.1.37). Catalysed by uroporphyrinogen decarboxylase: L2BAMS2_00791.
  UMP <=> UTP. UTP + H2O <=> UMP + Diphosphate (R00662, EC 3.6.1.-). Catalysed by nucleoside triphosphate pyrophosphatase: L2BAMS2_00360.
  UMP <=> Uridine. UMP + H2O <=> Uridine + Orthophosphate (R00963, EC 3.1.3.5). Catalysed by 5'/3'-nucleotidase: L2BAMS2_00221.
  Thiamin diphosphate <=> Thiamin triphosphate. Thiamin diphosphate + ADP <=> Thiamin triphosphate + AMP (R11319, EC 2.7.4.3). Catalysed by adenylate kinase: L2BAMS2_00130.
  2-Polyprenyl-6-methoxy-1,4-benzoquinone <=> 2-Polyprenyl-3-methyl-6-methoxy-1,4-benzoquinone. 2-Polyprenyl-6-methoxy-1,4-benzoquinone + S-Adenosyl-L-methionine <=> 2-Polyprenyl-3-methyl-6-methoxy-1,4-benzoquinone + S-Adenosyl-L-homocysteine (R08774). Catalysed by demethylmenaquinone methyltransferase / 2-methoxy-6-polyprenyl-1,4-benzoquinol methylase: L2BAMS2_00446.
  Links Ubiquinol and Ubiquinone. 2 Ubiquinol + Oxygen + 4 H+ <=> 2 Ubiquinone + 2 H2O + 4 H+ (R11325, EC 7.1.1.7). Catalysed by cytochrome bd ubiquinol oxidase subunit I: L2BAMS2_00014; cytochrome bd ubiquinol oxidase subunit II: L2BAMS2_00015.
  meso-2,6-Diaminoheptanedioate <=> UDP-N-acetylmuramoyl-L-alanyl-gamma-D-glutamyl-meso-2,6-diaminopimelate. ATP + UDP-N-acetylmuramoyl-L-alanyl-D-glutamate + meso-2,6-Diaminoheptanedioate <=> ADP + Orthophosphate + UDP-N-acetylmuramoyl-L-alanyl-gamma-D-glutamyl-meso-2,6-diaminopimelate (R02788, EC 6.3.2.13). Catalysed by UDP-N-acetylmuramoyl-L-alanyl-D-glutamate--2,6-diaminopimelate ligase: L2BAMS2_00274.
  UDP-N-acetylmuramoyl-L-alanyl-gamma-D-glutamyl-meso-2,6-diaminopimelate <=> UDP-N-acetylmuramoyl-L-alanyl-D-glutamyl-6-carboxy-L-lysyl-D-alanyl-D-alanine. ATP + UDP-N-acetylmuramoyl-L-alanyl-gamma-D-glutamyl-meso-2,6-diaminopimelate + D-Alanyl-D-alanine <=> ADP + Orthophosphate + UDP-N-acetylmuramoyl-L-alanyl-D-glutamyl-6-carboxy-L-lysyl-D-alanyl-D-alanine (R04617, EC 6.3.2.10). Catalysed by UDP-N-acetylmuramoyl-tripeptide--D-alanyl-D-alanine ligase: L2BAMS2_00804.
  UDP-N-acetylmuramoyl-L-alanyl-D-glutamyl-6-carboxy-L-lysyl-D-alanyl-D-alanine <=> Undecaprenyl-diphospho-N-acetylmuramoyl-L-alanyl-D-glutamyl-meso-2,6-diaminopimeloyl-D-alanyl-D-alanine. UDP-N-acetylmuramoyl-L-alanyl-D-glutamyl-6-carboxy-L-lysyl-D-alanyl-D-alanine + di-trans,poly-cis-Undecaprenyl phosphate <=> UMP + Undecaprenyl-diphospho-N-acetylmuramoyl-L-alanyl-D-glutamyl-meso-2,6-diaminopimeloyl-D-alanyl-D-alanine (R05630, EC 2.7.8.13). Catalysed by phospho-N-acetylmuramoyl-pentapeptide-transferase: L2BAMS2_00805.
  Undecaprenyl-diphospho-N-acetylmuramoyl-L-alanyl-D-glutamyl-meso-2,6-diaminopimeloyl-D-alanyl-D-alanine <=> Undecaprenyl-diphospho-N-acetylmuramoyl-(N-acetylglucosamine)-L-alanyl-D-glutamyl-meso-2,6-diaminopimeloyl-D-alanyl-D-alanine. Undecaprenyl-diphospho-N-acetylmuramoyl-L-alanyl-D-glutamyl-meso-2,6-diaminopimeloyl-D-alanyl-D-alanine + UDP-N-acetyl-alpha-D-glucosamine <=> Undecaprenyl-diphospho-N-acetylmuramoyl-(N-acetylglucosamine)-L-alanyl-D-glutamyl-meso-2,6-diaminopimeloyl-D-alanyl-D-alanine + UDP (R05032, EC 2.4.1.227). Catalysed by UDP-N-acetylglucosamine--N-acetylmuramyl-(pentapeptide) pyrophosphoryl-undecaprenol N-acetylglucosamine transferase: L2BAMS2_00809.
  Nicotinate D-ribonucleotide <=> Nicotinate D-ribonucleoside. Nicotinate D-ribonucleotide + H2O <=> Nicotinate D-ribonucleoside + Orthophosphate (R03346, EC 3.1.3.5). Catalysed by 5'/3'-nucleotidase: L2BAMS2_00221.
  dGDP <=> dGTP. dGTP + Pyruvate <=> dGDP + Phosphoenolpyruvate (R01858, EC 2.7.1.40). Catalysed by pyruvate kinase: L2BAMS2_00342.
  dGDP <=> dGMP. ATP + dGMP <=> ADP + dGDP (R02090, EC 2.7.4.8). Catalysed by guanylate kinase: L2BAMS2_00032.
  dCDP <=> dCMP. ATP + dCMP <=> ADP + dCDP (R01665, EC 2.7.4.25). Catalysed by CMP/dCMP kinase: L2BAMS2_00471.
  4-Methyl-2-oxopentanoate <=> L-Leucine. L-Leucine + H2O + NAD+ <=> 4-Methyl-2-oxopentanoate + Ammonia + NADH + H+ (R01088, EC 1.4.1.9). Catalysed by leucine dehydrogenase: L2BAMS2_00821.
  Links Enzyme N6-(lipoyl)lysine + 4-Methyl-2-oxopentanoate and [Dihydrolipoyllysine-residue (2-methylpropanoyl)transferase] S-(3-methylbutanoyl)dihydrolipoyllysine. 4-Methyl-2-oxopentanoate + Enzyme N6-(lipoyl)lysine <=> [Dihydrolipoyllysine-residue (2-methylpropanoyl)transferase] S-(3-methylbutanoyl)dihydrolipoyllysine + CO2 (R01702, EC 1.2.4.4). Catalysed by 2-oxoisovalerate dehydrogenase E1 component: L2BAMS2_00351.
  Indole <=> L-Tryptophan. L-Serine + Indole <=> L-Tryptophan + H2O (R00674, EC 4.2.1.20). Catalysed by tryptophan synthase alpha chain: L2BAMS2_00171; tryptophan synthase beta chain: L2BAMS2_00170.
  dTTP <=> dTMP. dTTP + H2O <=> dTMP + Diphosphate (R11323, EC 3.6.1.-). Catalysed by nucleoside triphosphate pyrophosphatase: L2BAMS2_00360.
  Thymidine <=> dTMP. dTMP + H2O <=> Thymidine + Orthophosphate (R01569, EC 3.1.3.5). Catalysed by 5'/3'-nucleotidase: L2BAMS2_00221.
  Biotin <=> Biotinyl-5'-AMP. ATP + Biotin <=> Diphosphate + Biotinyl-5'-AMP (R01074, EC 6.3.4.15). Catalysed by BirA family transcriptional regulator, biotin operon repressor / biotin---[acetyl-CoA-carboxylase] ligase: L2BAMS2_00765.
  Biotinyl-5'-AMP <=> Holo-[carboxylase]. Biotinyl-5'-AMP + Apo-[carboxylase] <=> AMP + Holo-[carboxylase] (R05145, EC 6.3.4.15). Catalysed by BirA family transcriptional regulator, biotin operon repressor / biotin---[acetyl-CoA-carboxylase] ligase: L2BAMS2_00765.
  Maltose <=> D-Glucose. Amylose + n D-Glucose <=> n Maltose (R05196, EC 2.4.1.25). Catalysed by 4-alpha-glucanotransferase: L2BAMS2_00088.
  Tetrahydrobiopterin <=> 7,8-Dihydrobiopterin. Tetrahydrobiopterin + NADP+ <=> 7,8-Dihydrobiopterin + NADPH + H+ (R11765, EC 1.5.1.3). Catalysed by dihydrofolate reductase: L2BAMS2_00642.
  Reduced FMN <=> Prenylated FMNH2. Dimethylallyl phosphate + Reduced FMN <=> Prenylated FMNH2 + Orthophosphate (R11225, EC 2.5.1.129). Catalysed by flavin prenyltransferase: L2BAMS2_00223.
  D-Tagatose 6-phosphate <=> D-Tagatose 1,6-bisphosphate. D-Tagatose 6-phosphate + ATP <=> D-Tagatose 1,6-bisphosphate + ADP (R03236, EC 2.7.1.11). Catalysed by 6-phosphofructokinase 1: L2BAMS2_00206.
  D-Tagatose 6-phosphate <=> D-Tagatose 1,6-bisphosphate. CTP + D-Tagatose 6-phosphate <=> CDP + D-Tagatose 1,6-bisphosphate (R03237, EC 2.7.1.11). Catalysed by 6-phosphofructokinase 1: L2BAMS2_00206.
  D-Tagatose 6-phosphate <=> D-Tagatose 1,6-bisphosphate. UTP + D-Tagatose 6-phosphate <=> UDP + D-Tagatose 1,6-bisphosphate (R03238, EC 2.7.1.11). Catalysed by 6-phosphofructokinase 1: L2BAMS2_00206.
  D-Tagatose 6-phosphate <=> D-Tagatose 1,6-bisphosphate. ITP + D-Tagatose 6-phosphate <=> IDP + D-Tagatose 1,6-bisphosphate (R03239, EC 2.7.1.11). Catalysed by 6-phosphofructokinase 1: L2BAMS2_00206.
  3'-Phosphoadenylyl sulfate <=> Adenylyl sulfate. 3'-Phosphoadenylyl sulfate + H2O <=> Adenylyl sulfate + Orthophosphate (R00508, EC 3.1.3.7). Catalysed by 3'(2'), 5'-bisphosphate nucleotidase: L2BAMS2_00822.
  sn-Glycerol 3-phosphate <=> Glycerone phosphate. sn-Glycerol 3-phosphate + NAD+ <=> Glycerone phosphate + NADH + H+ (R00842, EC 1.1.1.94). Catalysed by glycerol-3-phosphate dehydrogenase (NAD(P)+): L2BAMS2_00754.
  sn-Glycerol 3-phosphate <=> Glycerone phosphate. sn-Glycerol 3-phosphate + NADP+ <=> Glycerone phosphate + NADPH + H+ (R00844, EC 1.1.1.94). Catalysed by glycerol-3-phosphate dehydrogenase (NAD(P)+): L2BAMS2_00754.
  CDP-diacylglycerol <=> Phosphatidylglycerophosphate. CDP-diacylglycerol + sn-Glycerol 3-phosphate <=> CMP + Phosphatidylglycerophosphate (R01801, EC 2.7.8.5). Catalysed by CDP-diacylglycerol---glycerol-3-phosphate 3-phosphatidyltransferase: L2BAMS2_00520, L2BAMS2_00845.
  D-Glucose 6-phosphate <=> D-Fructose 6-phosphate (R00771, EC 5.3.1.9). Catalysed by glucose-6-phosphate isomerase: L2BAMS2_00391.
  Cys-Gly <=> Glycine + L-Cysteine. Cys-Gly + H2O <=> L-Cysteine + Glycine (R00899, EC 3.4.11.1). Catalysed by leucyl aminopeptidase: L2BAMS2_00047.
  R-S-Cysteinylglycine <=> S-Substituted L-cysteine. R-S-Cysteinylglycine + H2O <=> S-Substituted L-cysteine + Glycine (R04951, EC 3.4.11.1). Catalysed by leucyl aminopeptidase: L2BAMS2_00047.
  ITP <=> IMP. ITP + H2O <=> IMP + Diphosphate (R00720, EC 3.6.1.66). Catalysed by XTP/dITP diphosphohydrolase: L2BAMS2_00635.
  ITP <=> IDP. ATP + IDP <=> ADP + ITP (R00722, EC 2.7.4.6). Catalysed by nucleoside-diphosphate kinase: L2BAMS2_00525.
  Acyl-[acyl-carrier protein] <=> trans-2,3-Dehydroacyl-[acyl-carrier protein]. Acyl-[acyl-carrier protein] + NADP+ <=> trans-2,3-Dehydroacyl-[acyl-carrier protein] + NADPH + H+ (R01404, EC 1.3.1.10). Catalysed by enoyl-[acyl-carrier protein] reductase I: L2BAMS2_00105.
  Deoxycytidine <=> dCMP. dCMP + H2O <=> Deoxycytidine + Orthophosphate (R01664, EC 3.1.3.5). Catalysed by 5'/3'-nucleotidase: L2BAMS2_00221.
  Nicotinamide-beta-riboside <=> Nicotinamide D-ribonucleotide. Nicotinamide D-ribonucleotide + H2O <=> Nicotinamide-beta-riboside + Orthophosphate (R02323, EC 3.1.3.5). Catalysed by 5'/3'-nucleotidase: L2BAMS2_00221.
  Deoxyuridine <=> dUMP. dUMP + H2O <=> Deoxyuridine + Orthophosphate (R02102, EC 3.1.3.5). Catalysed by 5'/3'-nucleotidase: L2BAMS2_00221.
  beta-D-Fructose 6-phosphate <=> alpha-D-Glucose 6-phosphate. alpha-D-Glucose 6-phosphate <=> beta-D-Fructose 6-phosphate (R02740, EC 5.3.1.9). Catalysed by glucose-6-phosphate isomerase: L2BAMS2_00391.
  3-Oxoacyl-[acyl-carrier protein] <=> (3R)-3-Hydroxyacyl-[acyl-carrier protein]. (3R)-3-Hydroxyacyl-[acyl-carrier protein] + NADP+ <=> 3-Oxoacyl-[acyl-carrier protein] + NADPH + H+ (R02767, EC 1.1.1.100). Catalysed by 3-oxoacyl-[acyl-carrier protein] reductase: L2BAMS2_00242.
  (3R)-3-Hydroxyacyl-[acyl-carrier protein] <=> trans-2,3-Dehydroacyl-[acyl-carrier protein]. (3R)-3-Hydroxyacyl-[acyl-carrier protein] <=> trans-2,3-Dehydroacyl-[acyl-carrier protein] + H2O (R10208, EC 4.2.1.59). Catalysed by 3-hydroxyacyl-[acyl-carrier-protein] dehydratase: L2BAMS2_00558.
  UDP-N-acetylmuramoyl-L-alanine <=> UDP-N-acetylmuramoyl-L-alanyl-D-glutamate. ATP + UDP-N-acetylmuramoyl-L-alanine + D-Glutamate <=> ADP + Orthophosphate + UDP-N-acetylmuramoyl-L-alanyl-D-glutamate (R02783, EC 6.3.2.9). Catalysed by UDP-N-acetylmuramoylalanine--D-glutamate ligase: L2BAMS2_00806.
  UDP-N-acetylmuramoyl-L-alanyl-gamma-D-glutamyl-L-lysine <=> UDPMurNAc(oyl-L-Ala-D-gamma-Glu-L-Lys-D-Ala-D-Ala). ATP + UDP-N-acetylmuramoyl-L-alanyl-gamma-D-glutamyl-L-lysine + D-Alanyl-D-alanine <=> ADP + Orthophosphate + UDPMurNAc(oyl-L-Ala-D-gamma-Glu-L-Lys-D-Ala-D-Ala) (R04573, EC 6.3.2.10). Catalysed by UDP-N-acetylmuramoyl-tripeptide--D-alanyl-D-alanine ligase: L2BAMS2_00804.
  UDPMurNAc(oyl-L-Ala-D-gamma-Glu-L-Lys-D-Ala-D-Ala) <=> MurAc(oyl-L-Ala-D-gamma-Glu-L-Lys-D-Ala-D-Ala)-diphospho-undecaprenol. UDPMurNAc(oyl-L-Ala-D-gamma-Glu-L-Lys-D-Ala-D-Ala) + di-trans,poly-cis-Undecaprenyl phosphate <=> UMP + MurAc(oyl-L-Ala-D-gamma-Glu-L-Lys-D-Ala-D-Ala)-diphospho-undecaprenol (R05629, EC 2.7.8.13). Catalysed by phospho-N-acetylmuramoyl-pentapeptide-transferase: L2BAMS2_00805.
  MurAc(oyl-L-Ala-D-gamma-Glu-L-Lys-D-Ala-D-Ala)-diphospho-undecaprenol <=> Undecaprenyl-diphospho-N-acetylmuramoyl-(N-acetylglucosamine)-L-alanyl-gamma-D-glutamyl-L-lysyl-D-alanyl-D-alanine. MurAc(oyl-L-Ala-D-gamma-Glu-L-Lys-D-Ala-D-Ala)-diphospho-undecaprenol + UDP-N-acetyl-alpha-D-glucosamine <=> Undecaprenyl-diphospho-N-acetylmuramoyl-(N-acetylglucosamine)-L-alanyl-gamma-D-glutamyl-L-lysyl-D-alanyl-D-alanine + UDP (R05662, EC 2.4.1.227). Catalysed by UDP-N-acetylglucosamine--N-acetylmuramyl-(pentapeptide) pyrophosphoryl-undecaprenol N-acetylglucosamine transferase: L2BAMS2_00809.
  XTP <=> Xanthosine 5'-phosphate. XTP + H2O <=> Xanthosine 5'-phosphate + Diphosphate (R02720, EC 3.6.1.66). Catalysed by XTP/dITP diphosphohydrolase: L2BAMS2_00635.
  UDP-N-acetylmuramoyl-L-alanine <=> UDP-N-acetylmuramate. ATP + UDP-N-acetylmuramate + L-Alanine <=> ADP + Orthophosphate + UDP-N-acetylmuramoyl-L-alanine (R03193, EC 6.3.2.8). Catalysed by UDP-N-acetylmuramate--alanine ligase: L2BAMS2_00810.
  3'-AMP <=> Adenosine. 3'-AMP + H2O <=> Adenosine + Orthophosphate (R01562, EC 3.1.3.6). Catalysed by 5'/3'-nucleotidase: L2BAMS2_00221.
  3'-UMP <=> Uridine. 3'-UMP + H2O <=> Uridine + Orthophosphate (R01877, EC 3.1.3.6). Catalysed by 5'/3'-nucleotidase: L2BAMS2_00221.
  L-Selenocysteine <=> L-Alanine + Hydrogen selenide. L-Selenocysteine + Reduced acceptor <=> Hydrogen selenide + L-Alanine + Acceptor (R03599, EC 4.4.1.16). Catalysed by cysteine desulfurase / selenocysteine lyase: L2BAMS2_00726.
  3'-CMP <=> Cytidine. 3'-CMP + H2O <=> Cytidine + Orthophosphate (R02370, EC 3.1.3.6). Catalysed by 5'/3'-nucleotidase: L2BAMS2_00221.
  L-Selenomethionine <=> Selenomethionyl-tRNA(Met). ATP + L-Selenomethionine + tRNA(Met) <=> AMP + Diphosphate + Selenomethionyl-tRNA(Met) (R04773, EC 6.1.1.10). Catalysed by methionyl-tRNA synthetase: L2BAMS2_00034.
  Guanosine 3'-phosphate <=> Guanosine. Guanosine 3'-phosphate + H2O <=> Guanosine + Orthophosphate (R02148, EC 3.1.3.6). Catalysed by 5'/3'-nucleotidase: L2BAMS2_00221.
  H. pylori KDO2-lipid IVA <=> Stearoyl-KDO2-lipid IVA. Octadecanoyl-[acyl-carrier protein] + H. pylori KDO2-lipid IVA <=> Stearoyl-KDO2-lipid IVA + Acyl-carrier protein (R12193, EC 2.3.1.-). Catalysed by Kdo2-lipid IVA lauroyltransferase/acyltransferase: L2BAMS2_00011.
  Acyl-[acyl-carrier protein] <=> Acyl phosphate. Acyl-[acyl-carrier protein] + Orthophosphate <=> Acyl phosphate + Acyl-carrier protein (R12240, EC 2.3.1.274). Catalysed by phosphate acyltransferase: L2BAMS2_00862.
  Acyl-[acyl-carrier protein] + Malonyl-[acyl-carrier protein] <=> 3-Oxoacyl-[acyl-carrier protein] + CO2 + Acyl-carrier protein (R02768, EC 2.3.1.179). Catalysed by 3-oxoacyl-[acyl-carrier-protein] synthase II: L2BAMS2_00818.

Other genes on the map:
  L2BAMS2_00313: V-type ATP synthase subunit [K02117; EC 7.1.2.2, 7.2.2.1]
  L2BAMS2_00312: V-type ATP synthase subunit [K02118]
  L2BAMS2_00311: V-type ATP synthase subunit [K02120]
  L2BAMS2_00315: V-type ATP synthase subunit E [K02121]
  L2BAMS2_00310: V-type ATP synthase subunit I [K02123]
  L2BAMS2_00309: V-type ATP synthase subunit K [K02124]
  L2BAMS2_00275: peptidoglycan synthase FtsI [K03587; EC 3.4.16.4]
  L2BAMS2_00578: D-alanyl-D-alanine carboxypeptidase fraction [K07258; EC 3.4.16.4]

Modules complete in this genome:
  Shikimate pathway, phosphoenolpyruvate + erythrose-4P => chorismate (M00022)
  Pyrimidine ribonucleotide biosynthesis, UMP => UDP/UTP,CDP/CTP (M00052)
  Deoxyribonucleotide biosynthesis, ADP/GDP/CDP/UDP => dATP/dGTP/dCTP/dUTP (M00053)
  Citrate cycle, second carbon oxidation, 2-oxoglutarate => oxaloacetate (M00011)
  Glycolysis, core module involving three-carbon compounds (M00002)
  Pentose phosphate pathway (Pentose phosphate cycle) (M00004)
  Pentose phosphate pathway, oxidative phase, glucose-6P => ribulose-5P (M00006)
  Pentose phosphate pathway, non-oxidative phase, fructose-6P => ribose-5P (M00007)
  Heme biosynthesis, plants and bacteria, glutamate => heme (M00121)
  Fatty acid biosynthesis, initiation (M00082)
  Fatty acid biosynthesis, elongation (M00083)
  Pyruvate oxidation, pyruvate => acetyl-CoA (M00307)
  Phosphatidylethanolamine (PE) biosynthesis, PA => PS => PE (M00093)
  Tetrahydrofolate biosynthesis, mediated by ribA and trpF, GTP => THF (M00840)
  Glycogen biosynthesis, glucose-1P => glycogen/starch (M00854)
  UDP-GlcNAc biosynthesis, prokaryotes, Fru-6P => UDP-GlcNAc (M00909)

Related pathways:
  Glycolysis / Gluconeogenesis; Citrate cycle (TCA cycle); Pentose phosphate pathway; Fructose and mannose metabolism; Fatty acid biosynthesis; Mycolic acid biosynthesis; Ubiquinone and other terpenoid-quinone biosynthesis; Oxidative phosphorylation; Purine metabolism; Pyrimidine metabolism; Alanine, aspartate and glutamate metabolism; Glycine, serine and threonine metabolism; Monobactam biosynthesis; Cysteine and methionine metabolism; Valine, leucine and isoleucine degradation; Valine, leucine and isoleucine biosynthesis; Lysine biosynthesis; Lysine degradation; Arginine and proline metabolism; Phenylalanine, tyrosine and tryptophan biosynthesis; Selenocompound metabolism; D-Amino acid metabolism; Glutathione metabolism; Starch and sucrose metabolism; Amino sugar and nucleotide sugar metabolism; Lipopolysaccharide biosynthesis; Biosynthesis of various nucleotide sugars; Peptidoglycan biosynthesis; Glycerolipid metabolism; Glycerophospholipid metabolism; Pyruvate metabolism; Glyoxylate and dicarboxylate metabolism; Propanoate metabolism; One carbon pool by folate; Methane metabolism; Carbon fixation by Calvin cycle; Other carbon fixation pathways; Thiamine metabolism; Riboflavin metabolism; Nicotinate and nicotinamide metabolism; Pantothenate and CoA biosynthesis; Biotin metabolism; Lipoic acid metabolism; Folate biosynthesis; Porphyrin metabolism; Terpenoid backbone biosynthesis; Sulfur metabolism
